One subsystem of Model Exported from COBRA Toolbox (emilpaulitz/PCM), a genome-scale metabolic model of an organism or community that the file does not name: 7 reactions and 7 genes.

1. 13-lipoperoxidase, EC 1.13.11.12
   O2, oxygen [chloroplast] + [FA0101] FA 18:3(9Z,12Z,15Z) [chloroplastMembrane] + 0.381215 prot_G00092 [chloroplast] → [FA0200] FA 18:3;O2 [(9Z,11E,15Z)-(13S)-Hydroperoxyoctadeca-9,11,15-trienoate] [chloroplastMembrane]
   Genes: ATTsu_0_1G60300
   Rhea 34495, 34496; KEGG R07869; MetaNetX MNXR111452

2. Allene oxide synthase, EC 4.2.1.92
   [FA0200] FA 18:3;O2 [(9Z,11E,15Z)-(13S)-Hydroperoxyoctadeca-9,11,15-trienoate] [chloroplastMembrane] + 0.0118838 prot_G00240 [chloroplast] → [FA0200] FA 18:4;O [(9Z)-(13S)-12,13-Epoxyoctadeca-9,11,15-trienoate] [chloroplastMembrane] + H2O, water [chloroplast]
   Genes: ATTsu_0_1G22150
   Rhea 24072, 24073; KEGG R07863; MetaNetX MNXR139566

3. Allene oxide cyclase, EC 5.3.99.6
   [FA0200] FA 18:4;O [(9Z)-(13S)-12,13-Epoxyoctadeca-9,11,15-trienoate] [chloroplastMembrane] + 0.0862074 prot_G00705 [chloroplast] → [FA0201] FA 18:4;O [(15Z)-12-Oxophyto-10,15-dienoate] [chloroplastMembrane]
   Genes: ATTsu_0_3G34760
   KEGG R03402; MetaNetX MNXR139192

4. Allene oxide cyclase, EC 5.3.99.6
   [FA0200] FA 18:4;O [(9Z)-(13S)-12,13-Epoxyoctadeca-9,11,15-trienoate] [chloroplastMembrane] + 0.0854074 prot_G00685 [chloroplast] → [FA0201] FA 18:4;O [(15Z)-12-Oxophyto-10,15-dienoate] [chloroplastMembrane]
   Genes: ATTsu_0_3G34770
   KEGG R03402; MetaNetX MNXR139192

5. Allene oxide cyclase, EC 5.3.99.6
   [FA0200] FA 18:4;O [(9Z)-(13S)-12,13-Epoxyoctadeca-9,11,15-trienoate] [chloroplastMembrane] + 0.0878963 prot_G00693 [chloroplast] → [FA0201] FA 18:4;O [(15Z)-12-Oxophyto-10,15-dienoate] [chloroplastMembrane]
   Genes: ATTsu_0_3G34780
   KEGG R03402; MetaNetX MNXR139192

6. Allene oxide synthase, EC 4.2.1.92
   [FA0200] FA 18:3;O2 [(9Z,11E,15Z)-(13S)-Hydroperoxyoctadeca-9,11,15-trienoate] [chloroplastMembrane] + 0.02522 prot_G01287 [chloroplast] → [FA0200] FA 18:4;O [(9Z)-(13S)-12,13-Epoxyoctadeca-9,11,15-trienoate] [chloroplastMembrane] + H2O, water [chloroplast]
   Genes: ATTsu_0_5G42030
   Rhea 24072, 24073; KEGG R07863; MetaNetX MNXR139566

7. 13-lipoperoxidase, EC 1.13.11.12
   O2, oxygen [chloroplast] + [FA0101] FA 18:3(9Z,12Z,15Z) [chloroplastMembrane] + 0.372266 prot_G00785 [chloroplast] → [FA0200] FA 18:3;O2 [(9Z,11E,15Z)-(13S)-Hydroperoxyoctadeca-9,11,15-trienoate] [chloroplastMembrane]
   Genes: ATTsu_0_3G41300
   Rhea 34495, 34496; KEGG R07869; MetaNetX MNXR111452

Subsystem: MetaCyc:jasmonic acid biosynthesis